One carbon pool by folate in Zunongwangia profunda (strain DSM 18752 / CCTCC AB 206139 / SM-A87)
Subsystem of Path2Models BMID000000141111, a genome-scale metabolic model of Zunongwangia profunda (strain DSM 18752 / CCTCC AB 206139 / SM-A87). It holds 26 reactions and 14 genes.
The model assigns no subsystems; reactions are grouped by the KEGG pathway of their KEGG reaction, so a group may be only a fragment of its pathway. Arrows are two-way because the pipeline did not curate directions.

1. 5,10-Methylenetetrahydrofolate:dUMP C-methyltransferase, EC 2.1.1.45
   (6R)-5,10-methylenetetrahydrofolate + dUMP <=> dTMP + dihydrofolate(2-)  (intracellular)
   Genes: ZPR_RS17355 [ZPR_3665]

2. 5,6,7,8-tetrahydrofolate:NAD+ oxidoreductase, EC 1.5.1.3
   H(+) + NADH(2-) + dihydrofolate(2-) <=> (6S)-5,6,7,8-tetrahydrofolate + NAD(+)  (intracellular)
   Genes: ZPR_RS17400 [ZPR_3674]

3. dihydrofolate:NAD+ oxidoreductase, EC 1.5.1.3
   H(+) + NADH(2-) + folate <=> dihydrofolate(2-) + NAD(+)  (intracellular)
   Genes: ZPR_RS17400 [ZPR_3674]

4. 5,6,7,8-tetrahydrofolate:NADP+ oxidoreductase, EC 1.5.1.3
   H(+) + dihydrofolate(2-) + NADPH <=> NADP(+) + (6S)-5,6,7,8-tetrahydrofolate  (intracellular)
   Genes: ZPR_RS17400 [ZPR_3674]

5. dihydrofolate:NADP+ oxidoreductase, EC 1.5.1.3
   H(+) + NADPH + folate <=> dihydrofolate(2-) + NADP(+)  (intracellular)
   Genes: ZPR_RS17400 [ZPR_3674]

6. 5-methyltetrahydrofolate:NADP+ oxidoreductase, EC 1.5.1.20, 1.7.99.5
   H(+) + (6R)-5,10-methylenetetrahydrofolate + NADPH <=> 5-methyltetrahydrofolate(2-) + NADP(+)  (intracellular)
   Genes: metF [ZPR_3624]

7. 5-Methyltetrahydrofolate:L-homocysteine S-methyltransferase, EC 2.1.1.13, 2.1.1.14
   L-methionine zwitterion + (6S)-5,6,7,8-tetrahydrofolate <=> homocysteine zwitterion + 5-methyltetrahydrofolate(2-)  (intracellular)
   Genes: metH [ZPR_3625] or ZPR_RS17160 [ZPR_3626]

8. 5-methyltetrahydrofolate:NAD+ oxidoreductase, EC 1.5.1.20
   H(+) + NADH(2-) + (6R)-5,10-methylenetetrahydrofolate <=> 5-methyltetrahydrofolate(2-) + NAD(+)  (intracellular)
   Genes: metF [ZPR_3624]

9. 5-methyltetrahydrofolate:ferredoxin oxidoreductase, EC 1.5.7.1
   2 H(+) + 2 reduced ferredoxin + (6R)-5,10-methylenetetrahydrofolate <=> 2 oxidized ferredoxin + 5-methyltetrahydrofolate(2-)  (intracellular)
   Genes: metF [ZPR_3624]

10. 5,6,7,8-tetrahydrofolate:NAD+ oxidoreductase, EC 1.5.1.3
   2 H(+) + 2 NADH(2-) + folate <=> (6S)-5,6,7,8-tetrahydrofolate + 2 NAD(+)  (intracellular)
   Genes: ZPR_RS17400 [ZPR_3674]

11. 5,10-methylenetetrahydrofolate:NAD+ oxidoreductase, EC 1.5.1.15, 1.5.1.5
   (6R)-5,10-methylenetetrahydrofolate + NAD(+) <=> NADH(2-) + (6R)-5,10-methenyltetrahydrofolate  (intracellular)
   Genes: ZPR_RS18145 [ZPR_3835]

12. R04326, EC 2.1.2.2
   H2O + N(1)-(5-phospho-D-ribosyl)glycinamide(1-) + (6R)-5,10-methenyltetrahydrofolate <=> 2 H(+) + N(2)-formyl-N(1)-(5-phospho-D-ribosyl)glycinamide(2-) + (6S)-5,6,7,8-tetrahydrofolate  (intracellular)
   Genes: purN [ZPR_0277]

13. 10-Formyltetrahydrofolate:5'-phosphoribosylglycinamide formyltransferase, EC 2.1.2.2
   H(+) + N(2)-formyl-N(1)-(5-phospho-D-ribosyl)glycinamide(2-) + (6S)-5,6,7,8-tetrahydrofolate <=> 10-formyltetrahydrofolate(2-) + N(1)-(5-phospho-D-ribosyl)glycinamide(1-)  (intracellular)
   Genes: purN [ZPR_0277] or purH [ZPR_0662]

14. 10-Formyltetrahydrofolate:5'-phosphoribosyl-5-amino-4-imidazolecarboxamide formyltransferase, EC 2.1.2.3
   10-formyltetrahydrofolate(2-) + 5-amino-1-(5-phospho-D-ribosyl)imidazole-4-carboxamide(2-) <=> 5-formamido-1-(5-phospho-D-ribosyl)imidazole-4-carboxamide(2-) + (6S)-5,6,7,8-tetrahydrofolate  (intracellular)
   Genes: purH [ZPR_0662] or purN [ZPR_0277]

15. 5,10-Methylenetetrahydrofolate:glycine hydroxymethyltransferase, EC 2.1.2.1
   (6R)-5,10-methylenetetrahydrofolate + H2O + glycine <=> L-serine + (6S)-5,6,7,8-tetrahydrofolate  (intracellular)
   Genes: glyA [ZPR_1219] or gcvT [ZPR_2588]

16. S-aminomethyldihydrolipoylprotein:(6S)-tetrahydrofolate aminomethyltransferase (ammonia-forming), EC 2.1.2.10
   NH4(+) + dihydrolipoylprotein + (6R)-5,10-methylenetetrahydrofolate <=> (6S)-5,6,7,8-tetrahydrofolate + S(8)-aminomethyldihydrolipoylprotein  (intracellular)
   Genes: gcvT [ZPR_2588] or glyA [ZPR_1219]

17. 10-Formyltetrahydrofolate amidohydrolase, EC 3.5.1.10
   H2O + 10-formyltetrahydrofolate(2-) <=> H(+) + formate + (6S)-5,6,7,8-tetrahydrofolate  (intracellular)
   Genes: purU [ZPR_3144]

18. Formate:tetrahydrofolate ligase (ADP-forming), EC 3.5.4.9, 6.3.4.3
   ATP + formate + (6S)-5,6,7,8-tetrahydrofolate <=> 10-formyltetrahydrofolate(2-) + ADP + phosphate  (intracellular)
   Genes: purN [ZPR_0277] or purH [ZPR_0662]

19. 5,10-Methenyltetrahydrofolate 5-hydrolase (decyclizing), EC 3.5.4.9, 6.3.4.3
   H2O + (6R)-5,10-methenyltetrahydrofolate <=> H(+) + 10-formyltetrahydrofolate(2-)  (intracellular)
   Genes: ZPR_RS18145 [ZPR_3835]

20. 10-Formyltetrahydrofolate:L-methionyl-tRNA N-formyltransferase, EC 2.1.2.9
   (6S)-5,6,7,8-tetrahydrofolate + N-formylmethionyl-tRNA(fMet) <=> 10-formyltetrahydrofolate(2-) + Met-tRNA(Met)  (intracellular)
   Genes: fmt [ZPR_2525]

21. 5,6,7,8-tetrahydrofolate:NADP+ oxidoreductase, EC 1.5.1.3
   2 H(+) + 2 NADPH + folate <=> 2 NADP(+) + (6S)-5,6,7,8-tetrahydrofolate  (intracellular)
   Genes: ZPR_RS17400 [ZPR_3674]

22. 5,10-methylenetetrahydrofolate:NADP+ oxidoreductase, EC 1.5.1.5
   (6R)-5,10-methylenetetrahydrofolate + NADP(+) <=> (6R)-5,10-methenyltetrahydrofolate + NADPH  (intracellular)
   Genes: ZPR_RS18145 [ZPR_3835]

23. 5-Formyltetrahydrofolate cyclo-ligase (ADP-forming), EC 6.3.3.2
   H(+) + ATP + 5-Formyltetrahydrofolate <=> H(+) + (6R)-5,10-methenyltetrahydrofolate + ADP + phosphate  (intracellular)
   Genes: ZPR_RS00880 [ZPR_0180]

24. S-Aminomethyldihydrolipoylprotein:(6S)-tetrahydrofolate aminomethyltransferase (ammonia-forming), EC 2.1.2.10
   H2O + (6R)-5,10-methenyltetrahydrofolate <=> H(+) + 5-Formyltetrahydrofolate  (intracellular)
   Genes: gcvT [ZPR_2588]

25. 5-Formiminotetrahydrofolate:L-glutamate N-formiminotransferase, EC 2.1.2.5, 4.3.1.4
   L-glutamate + 5-formimidoyltetrahydrofolate(2-) <=> N-formimidoyl-L-glutamate(1-) + (6S)-5,6,7,8-tetrahydrofolate  (intracellular)
   Genes: ZPR_RS07840 [ZPR_1653]

26. 5,10-Methylenetetrahydrofolate:D-alanine 2-hydroxymethyltransferase, EC 2.1.2.7
   D-alanine zwitterion + (6R)-5,10-methylenetetrahydrofolate + H2O <=> 2-methylserine zwitterion + (6S)-5,6,7,8-tetrahydrofolate  (intracellular)
   Genes: glyA [ZPR_1219] or gcvT [ZPR_2588]